# De Novo Triacylglycerol Biosynthesis TG(10:0/16:0/12:0) (SMP0108479, PW109521)

Organism: Bos taurus
Category: Metabolic

## Description
A triglyceride (TG, triacylglycerol, TAG, or triacylglyceride) is an ester derived from glycerol and three fatty acids. Triglycerides are the main constituents of body fat in humans and other animals, as well as vegetable fat. They are also present in the blood to enable the bidirectional transference of adipose fat and blood glucose from the liver, and are a major component of human skin oils (Wikipedia). De novo biosynthesis of triglycerides is also known as the phosphatidic acid pathway, and it is mainly associated with the liver and adipose tissue. All membrane-localized enzymes are coloured dark green in the image. First, dihydroxyacetone phosphate (or glycerone phosphate) from glycolysis is used by the cytosolic enzyme glycerol-3-phosphate dehydrogenase [NAD(+)] to synthesize sn-glycerol 3-phosphate. Second, the mitochondrial outer membrane enzyme glycerol-3-phosphate acyltransferase esterifies an acyl-group to the sn-1 position of sn-glycerol 3-phosphate to form 1-acyl-sn-glycerol 3-phosphate (lysophosphatidic acid or LPA). The next three steps are localized to the endoplasmic reticulum membrane. The enzyme 1-acyl-sn-glycerol-3-phosphate acyltransferase converts LPA into phosphatidic acid (1,2-diacyl-sn-glycerol 3-phosphate) by esterifying an acyl-group to the sn-2 position of the glycerol backbone. Next, magnesium-dependent phosphatidate phosphatase catalyzes the conversion of phosphatidic acid into diacylglycerol. Last, the enzyme diacylglycerol O-acyltransferase synthesizes triacylglycerol from diacylglycerol and a fatty acyl-CoA.

## Proteins
Glycerol-3-phosphate dehydrogenase [NAD(+)], cytoplasmic (GPD1, Q5EA88); Dihydroxyacetone phosphate acyltransferase (GNPAT, A4IF87); Lipin 1 (LPIN1, E1BPE8); Diacylglycerol O-acyltransferase 1 (DGAT1, Q8MK44); 1-acyl-sn-glycerol-3-phosphate acyltransferase alpha (AGPAT1, Q95JH2)

## Metabolites
Coenzyme A; DG(10:0/16:0/0:0); Decanoyl-CoA; Dihydroxyacetone phosphate; Glycerol 3-phosphate; Hydrogen Ion; LPA(10:0/0:0); Lauroyl-CoA; NAD; NADH; PA(10:0/16:0); Palmityl-CoA; Phosphate; TG(10:0/16:0/12:0); Water

## Reactions and transport
1. NADH + Dihydroxyacetone phosphate + Hydrogen Ion => NAD + Glycerol 3-phosphate; catalysed by Glycerol-3-phosphate dehydrogenase [NAD(+)], cytoplasmic (GPD1)
2. Decanoyl-CoA + Glycerol 3-phosphate => Coenzyme A + LPA(10:0/0:0); catalysed by Dihydroxyacetone phosphate acyltransferase (GNPAT)
3. Transport: LPA(10:0/0:0) [Mitochondrial Outer Membrane] => LPA(10:0/0:0) [Endoplasmic Reticulum Membrane]
4. Palmityl-CoA + LPA(10:0/0:0) => Coenzyme A + PA(10:0/16:0); catalysed by 1-acyl-sn-glycerol-3-phosphate acyltransferase alpha (AGPAT1)
5. Water + PA(10:0/16:0) => DG(10:0/16:0/0:0) + Phosphate; catalysed by Lipin 1 (LPIN1)
6. DG(10:0/16:0/0:0) + Lauroyl-CoA => Coenzyme A + TG(10:0/16:0/12:0); catalysed by Diacylglycerol O-acyltransferase 1 (DGAT1)

## Linked pathways
Glycolysis via Dihydroxyacetone phosphate